A KEGG organism pathway
Organism: Brucella suis ATCC 23445 (Prokaryotes > Bacteria > Alphaproteobacteria > Brucella)
Derived from the reference map by orthology, which does not show that the pathway is active here.

Reactions
UDP-glucose <=> UDP-glucuronate. UDP-glucose + H2O + 2 NAD+ <=> UDP-glucuronate + 2 NADH + 2 H+ (R00286, EC 1.1.1.22). Catalysed by UDPglucose 6-dehydrogenase: BSUIS_B0541.
D-Xylulose <=> D-Xylulose 5-phosphate. ATP + D-Xylulose <=> ADP + D-Xylulose 5-phosphate (R01639, EC 2.7.1.17). Catalysed by xylulokinase: xylB (BSUIS_A0577).
D-Glucose 1-phosphate => UDP-glucose. UTP + D-Glucose 1-phosphate <=> Diphosphate + UDP-glucose (R00289, EC 2.7.7.9). Catalysed by UTP--glucose-1-phosphate uridylyltransferase: galU (BSUIS_B0076).
D-Glucuronate <=> D-Fructuronate (R01482, EC 5.3.1.12). Catalysed by glucuronate isomerase: BSUIS_B0804.
D-Mannonate <=> 2-Dehydro-3-deoxy-D-gluconate. D-Mannonate <=> 2-Dehydro-3-deoxy-D-gluconate + H2O (R05606, EC 4.2.1.8). Catalysed by mannonate dehydratase: uxuA (BSUIS_B0806).
D-Galacturonate <=> D-Tagaturonate (R01983, EC 5.3.1.12). Catalysed by glucuronate isomerase: BSUIS_B0804.
D-Xylonate <=> 2-Dehydro-3-deoxy-D-xylonate. D-Xylonate <=> 2-Dehydro-3-deoxy-D-xylonate + H2O (R02429, EC 4.2.1.82). Catalysed by xylonate dehydratase: BSUIS_B0933.
2,5-Dioxopentanoate => 2-Oxoglutarate. 2,5-Dioxopentanoate + NAD+ + H2O <=> 2-Oxoglutarate + NADH + H+ (R11768, EC 1.2.1.-). Catalysed by alpha-ketoglutaric semialdehyde dehydrogenase: aldHT (BSUIS_A0209).
D-Xylose <=> D-Xylulose (R01432, EC 5.3.1.5). Catalysed by xylose isomerase: xylA (BSUIS_A0576).
D-Xylulose <=> D-Lyxose (R01898, EC 5.3.1.15). Catalysed by D-lyxose ketol-isomerase: BSUIS_A1513.
2-Dehydro-3-deoxy-D-gluconate <=> (4S)-4,6-Dihydroxy-2,5-dioxohexanoate. 2-Dehydro-3-deoxy-D-gluconate + NAD+ <=> (4S)-4,6-Dihydroxy-2,5-dioxohexanoate + NADH + H+ (R01542, EC 1.1.1.127). Catalysed by 2-dehydro-3-deoxy-D-gluconate 5-dehydrogenase: BSUIS_B0972.
D-Ribulose 5-phosphate <=> D-Xylulose 5-phosphate (R01529, EC 5.1.3.1). Catalysed by ribulose-phosphate 3-epimerase: rpe (BSUIS_A0888).
D-Ribulose <=> D-Ribulose 5-phosphate. ATP + D-Ribulose <=> ADP + D-Ribulose 5-phosphate (R01526, EC 2.7.1.47). Catalysed by D-ribulokinase: BSUIS_B0274.
D-Ribulose 1-phosphate <=> Glycerone phosphate + Glycolaldehyde (R12696, EC 4.1.2.17). Catalysed by L-fuculose-phosphate aldolase: BSUIS_B1105.
Ribitol <=> D-Ribulose. Ribitol + NAD+ <=> D-Ribulose + NADH + H+ (R01895, EC 1.1.1.56). Catalysed by ribitol 2-dehydrogenase: BSUIS_B0273.

The pathway described above: Pentose and glucuronate interconversions - Brucella suis ATCC 23445
KEGG pathway bmt00040
Class: Metabolism > Carbohydrate metabolism
